Cardiolipin Biosynthesis CL(20:3(11Z,14Z,17Z)/16:1(9Z)/22:5(7Z,10Z,13Z,16Z,19Z)/22:5(4Z,7Z,10Z,13Z,16Z)) (SMP0316315)

Organism: Mus musculus
Category: Metabolite Pathway / Metabolic

Reactions among these elements
1. Dihydroxyacetone phosphate + NADH => Glycerol 3-phosphate + NAD; catalyst: Glycerol-3-phosphate dehydrogenase [NAD(+)], cytoplasmic (Gpd1)

Proteins
Glycerol-3-phosphate dehydrogenase [NAD(+)], cytoplasmic (Gpd1, P13707); Glycerol-3-phosphate dehydrogenase [NAD(+)], cytoplasmic (Gpd1, Q5DTS5); 1-Acyl-sn-glycerol-3-phosphate acyltransferase epsilon (Agpat5, Q9D1E8); 1-acyl-sn-glycerol-3-phosphate acyltransferase epsilon (Agpat5, Q8CGN6); Phosphatidate cytidylyltransferase 2 (Cds2, Q99L43); Phosphatidate cytidylyltransferase 2 (Cds2, Q6NSU1); CDP-diacylglycerol--glycerol-3-phosphate 3-phosphatidyltransferase, mitochondrial (Pgs1, Q8BHF7); CDP-diacylglycerol--glycerol-3-phosphate 3-phosphatidyltransferase, mitochondrial (Pgs1, Q8R4R7); Phosphatidylglycerophosphatase and protein-tyrosine phosphatase 1 (Ptpmt1, Q66GT5); Phosphatidylglycerophosphatase and protein-tyrosine phosphatase 1 (Ptpmt1, Q9D622); Glycerol-3-phosphate acyltransferase; Cardiolipin synthase

Genes in the diagram
Gpam, Crls1

Metabolites
CDP-DG(22:5(7Z,10Z,13Z,16Z,19Z)/22:5(4Z,7Z,10Z,13Z,16Z)); Coenzyme A; Cytidine monophosphate; Cytidine triphosphate; Dihydroxyacetone phosphate; Eicosatrienoyl-CoA; Glycerol 3-phosphate; Hydrogen Ion; NAD; NADH; Palmitoleyl-CoA; PG(16:0/16:0); Phosphate; Pyrophosphate; Water

Summary
Cardiolipin (CL) is an important component of the inner mitochondrial membrane where it constitutes about 20% of the total lipid composition. It is essential for the optimal function of numerous enzymes that are involved in mitochondrial energy metabolism (Wikipedia). Cardiolipin biosynthesis occurs mainly in the mitochondria, but there also exists an alternative synthesis route for CDP-diacylglycerol that takes place in the endoplasmic reticulum. This second route may supplement this pathway. All membrane-localized enzymes are coloured dark green in the image. First, dihydroxyacetone phosphate (or glycerone phosphate) from glycolysis is used by the cytosolic enzyme glycerol-3-phosphate dehydrogenase [NAD(+)] to synthesize sn-glycerol 3-phosphate. Second, the mitochondrial outer membrane enzyme glycerol-3-phosphate acyltransferase esterifies an acyl-group to the sn-1 position of sn-glycerol 3-phosphate to form 1-acyl-sn-glycerol 3-phosphate (lysophosphatidic acid or LPA). Third, the enzyme 1-acyl-sn-glycerol-3-phosphate acyltransferase converts LPA into phosphatidic acid (PA or 1,2-diacyl-sn-glycerol 3-phosphate) by esterifying an acyl-group to the sn-2 position of the glycerol backbone. PA is then transferred to the inner mitochondrial membrane to continue cardiolipin synthesis. Fourth, magnesium-dependent phosphatidate cytidylyltransferase catalyzes the conversion of PA into CDP-diacylglycerol. Fifth, CDP-diacylglycerol--glycerol-3-phosphate 3-phosphatidyltransferase synthesizes phosphatidylglycerophosphate (PGP). Sixth, phosphatidylglycerophosphatase and protein-tyrosine phosphatase dephosphorylates PGP to form phosphatidylglycerol (PG). Last, cardiolipin synthase catalyzes the synthesis of cardiolipin by transferring a phosphatidyl group from a second CDP-diacylglycerol to PG. It requires a divalent metal cation cofactor.

References
PMID 3027100, PMID 3755721, PMID 3015943, PMID 1721057, PMID 16682971, PMID 16141072